1602169.0 (lanl/friendlyNets): Reactions with no subsystem (part 2 of 2)
Organism: Prevotella pectinovora
196 reactions and 160 genes.

92. anhydrous-N-Acetylmuramyl-tripeptide amidase
   1,6-anhydrous-N-Acetylmuramyl-tripeptide + H2O <=> 1,6-anhydrous-N-Acetylmuramate + L-alanine-D-glutamate-meso-2,6-diaminoheptanedioate  (cytosol)
   Genes: KIP63234.1 or KIP60517.1

93. anhydrous-N-Acetylmuramyl-tetrapeptide amidase
   1,6-anhydrous-N-Acetylmuramyl-tetrapeptide + H2O <=> L-alanine-D-glutamate-meso-2,6-diaminoheptanedioate-D-alanine + 1,6-anhydrous-N-Acetylmuramate  (cytosol)
   Genes: KIP63234.1 or KIP60517.1

94. N-Acetyl-D-glucosamine(anhydrous)N-Acetylmuramyl-tetrapeptide amidase
   N-Acetyl-D-glucosamine(anhydrous)N-Acetylmuramyl-tetrapeptide + H2O <=> L-alanine-D-glutamate-meso-2,6-diaminoheptanedioate-D-alanine + N-Acetyl-D-glucosamine(anhydrous)N-Acetylmuramic acid  (cytosol)
   Genes: KIP63234.1 or KIP60517.1

95. fatty-acid--CoA ligase (hexadecenoate), peroxisomal
   ATP + CoA + hexadecenoate => Hexadecenoyl-CoA + PPi + AMP  (cytosol)
   Genes: KIP64696.1 or KIP61119.1

96. 1-Deoxy-D-xylulose kinase, EC 2.7.1.-
   1-Deoxy-D-xylulose + ATP => ADP + H+ + 1-deoxy-D-xylulose5-phosphate  (cytosol)
   Genes: KIP63083.1

97. ATP:D-fructose 6-phosphotransferase, EC 2.7.1.1, 2.7.1.4
   D-Fructose + ATP => ADP + H+ + D-fructose-6-phosphate  (cytosol)
   Genes: KIP63185.1

98. 1-octadec-7-enoyl-sn-glycerol 3-phosphate O-acyltransferase (n-C18:1), EC 2.3.1.51
   Octadecenoyl-ACP + 1-octadec-11-enoyl-sn-glycerol 3-phosphate + H+ => 1,2-dioctadec-11-enoyl-sn-glycerol 3-phosphate + ACP  (cytosol)
   Genes: KIP60397.1

99. CDP-diacylglycerol synthetase (n-C18:1), EC 2.7.7.41
   CTP + 1,2-dioctadec-11-enoyl-sn-glycerol 3-phosphate => CDP-1,2-dioctadec-11-enoylglycerol + PPi + H+  (cytosol)
   Genes: KIP62575.1

100. Phosphatidylserine syntase (n-C18:1), EC 2.7.8.8
   L-Serine + CDP-1,2-dioctadec-11-enoylglycerol => phosphatidylserine dioctadec-11-enoyl + CMP + 2 H+  (cytosol)
   Genes: KIP64772.1

101. Phosphatidylserine decarboxylase (n-C18:1), EC 4.1.1.65
   2 H+ + phosphatidylserine dioctadec-11-enoyl => phosphatidylethanolamine dioctadec-11-enoyl + CO2  (cytosol)
   Genes: KIP64768.1

102. anteisoheptadecanoyl-phosphatidate cytidylyltransferase, EC 2.7.7.41
   1,2-dianteisoheptadecanoyl-sn-glycerol 3-phosphate + CTP => PPi + H+ + CDP-1,2-dianteisoheptadecanoylglycerol  (cytosol)
   Genes: KIP62575.1

103. anteisoheptadecanoyl-CDPdiacylglycerol-serine O-phosphatidyltransferase, EC 2.7.8.8
   CDP-1,2-dianteisoheptadecanoylglycerol + L-Serine => Dianteisoheptadecanoylphosphatidylserine + CMP + 2 H+  (cytosol)
   Genes: KIP64772.1

104. anteisoheptadecanoyl-phosphatidylserine decarboxylase, EC 4.1.1.65
   2 H+ + Dianteisoheptadecanoylphosphatidylserine => Dianteisoheptadecanoylphosphatidylethanolamine + CO2  (cytosol)
   Genes: KIP64768.1

105. 3-hydroxyacyl-[acyl-carrier-protein] dehydratase (n-C18:0), EC 4.2.1.61
   R-3-Hydroxyoctadecanoyl-acyl-carrierprotein- <=> trans-octadec-2-enoyl-[acyl-carrier protein] + H2O  (cytosol)
   Genes: KIP64687.1

106. enoyl-[acyl-carrier-protein] reductase (NADH) (n-C18:0), EC 1.3.1.9
   NADH + H+ + trans-octadec-2-enoyl-[acyl-carrier protein] <=> Octadecanoyl-ACP + NAD  (cytosol)
   Genes: KIP60207.1

107. teichuronic acid (n=45), unlinked, GalNAc-GlcA repeated
   45 UDP-N-acetyl-D-galactosamine + 45 UDPglucuronate <=> teichuronic acid (GlcA + GalNac, 45 repeating unit) + 45 UDP + 45 UMP  (cytosol)
   Genes: KIP62515.1

108. 10-methyl-3-hydroxy-dodecanoyl-ACP hydro-lyase, EC 4.2.1.0
   10-methyl-3-hydroxy-dodecanoyl-ACP <=> 10-methyl-trans-dodec-2-enoyl-ACP + H2O  (cytosol)
   Genes: KIP64687.1

109. 10-methyl-trans-dodec-2-enoyl-ACP:NAD+ oxidoreductase (A-specific), EC 1.3.1.0
   NADH + H+ + 10-methyl-trans-dodec-2-enoyl-ACP => 10-methyl-dodecanoyl-ACP + NAD  (cytosol)
   Genes: KIP60207.1

110. 3-Oxooctodecanoyl-ACP:malonyl-[acyl-carrier-protein] C-acyltransferase (decarboxylating), EC 2.3.1.0
   hexadecanoyl-acp + Malonyl-acyl-carrierprotein- => CO2 + ACP + 3-Oxooctodecanoyl-ACP  (cytosol)
   Genes: KIP62493.1

111. 3-Hydroxyoctodecanoyl-ACP:NADP+ oxidoreductase, EC 1.1.1.0
   3-Oxooctodecanoyl-ACP + NADPH + H+ <=> 3-Hydroxyoctodecanoyl-ACP + NADP  (cytosol)
   Genes: KIP62682.1 or KIP61712.1

112. trans-Octodec-2-enoyl-ACP hydro-lyase, EC 4.2.1.0
   3-Hydroxyoctodecanoyl-ACP <=> trans-Octodec-2-enoyl-ACP + H2O  (cytosol)
   Genes: KIP64687.1

113. isopentadecanoyl-lipoteichoic acid synthesis (n=24), linked, N-acetylglucosamine substituted, EC 2.7.8.-
   Isopentadecanoyllipoteichoic acid (n=24), linked, unsubstituted + 24 UDP-N-acetylglucosamine <=> Isopentadecanoyllipoteichoic acid (n=24), linked, N-acetyl-D-glucosamine + 24 UDP  (cytosol)
   Genes: KIP62643.1 or KIP62633.1

114. FACOAL140(ISO), EC 6.2.1.3
   fa1 + ATP + CoA => fa1coa + PPi + AMP  (cytosol)
   Genes: KIP64696.1 or KIP61119.1

115. CDP-diacylglycerol synthetase (n-C16:0), EC 2.7.7.41
   1,2-dihexadecanoyl-sn-glycerol 3-phosphate + CTP => CDP-1,2-dihexadecanoylglycerol + PPi + H+  (cytosol)
   Genes: KIP62575.1

116. Phosphatidylserine syntase (n-C16:0), EC 2.7.8.8
   L-Serine + CDP-1,2-dihexadecanoylglycerol => CMP + 2 H+ + phosphatidylserine dihexadecanoyl  (cytosol)
   Genes: KIP64772.1

117. Phosphatidylserine decarboxylase (n-C16:0), EC 4.1.1.65
   phosphatidylserine dihexadecanoyl + 2 H+ => phosphatidylethanolamine dihexadecanoyl + CO2  (cytosol)
   Genes: KIP64768.1

118. 9-methyl-trans-dec-2-enoyl-ACP:NAD+ oxidoreductase (A-specific), EC 1.3.1.0
   9-methyl-trans-dec-2-enoyl-ACP + NADH + H+ => 9-methyl-decanoyl-ACP + NAD  (cytosol)
   Genes: KIP60207.1

119. 4-methyl-trans-pent-2-enoyl-ACP:NAD+ oxidoreductase (A-specific), EC 1.3.1.0
   4-methyl-trans-pent-2-enoyl-ACP + NADH + H+ => 4-methyl-pentanoyl-ACP + NAD  (cytosol)
   Genes: KIP60207.1

120. 12-methyl-trans-tridec-2-enoyl-ACP:NAD+ oxidoreductase (A-specific), EC 1.3.1.0
   12-methyl-trans-tridec-2-enoyl-ACP + NADH + H+ => 12-methyl-tridecanoyl-ACP + NAD  (cytosol)
   Genes: KIP60207.1

121. Glycerone phosphate phosphohydrolase (alkaline optimum), EC 3.1.3.1, 3.1.3.2
   H2O + Glycerone-phosphate => Glycerone + Phosphate  (cytosol)
   Genes: KIP64313.1 or KIP62566.1

122. FACOAL170(ISO), EC 6.2.1.3
   fa11 + ATP + CoA => fa11coa + PPi + AMP  (cytosol)
   Genes: KIP64696.1 or KIP61119.1

123. 4-methyl-3-hydroxy-hexanoyl-ACP hydro-lyase, EC 4.2.1.0
   4-methyl-3-hydroxy-hexanoyl-ACP <=> 4-methyl-trans-hex-2-enoyl-ACP + H2O  (cytosol)
   Genes: KIP64687.1

124. 4-methyl-trans-hex-2-enoyl-ACP:NAD+ oxidoreductase (A-specific), EC 1.3.1.0
   NADH + H+ + 4-methyl-trans-hex-2-enoyl-ACP => 4-methyl-hexanoyl-ACP + NAD  (cytosol)
   Genes: KIP60207.1

125. stearoyl-lipoteichoic acid synthesis (n=24), linked, N-acetylglucosamine substituted, EC 2.7.8.-
   Stearoyllipoteichoic acid (n=24), linked, unsubstituted + 24 UDP-N-acetylglucosamine <=> Stearoyllipoteichoic acid (n=24), linked, N-acetyl-D-glucosamine + 24 UDP  (cytosol)
   Genes: KIP62643.1 or KIP62633.1

126. FACOAL150(ISO), EC 6.2.1.3
   fa3 + ATP + CoA => fa3coa + PPi + AMP  (cytosol)
   Genes: KIP64696.1 or KIP61119.1

127. isopentadecanoyl-phosphatidate cytidylyltransferase, EC 2.7.7.41
   1,2-diisopentadecanoyl-sn-glycerol 3-phosphate + CTP => PPi + H+ + CDP-1,2-diisopentadecanoylglycerol  (cytosol)
   Genes: KIP62575.1

128. isopentadecanoyl-CDPdiacylglycerol-serine O-phosphatidyltransferase, EC 2.7.8.8
   CDP-1,2-diisopentadecanoylglycerol + L-Serine => CMP + 2 H+ + Diisopentadecanoylphosphatidylserine  (cytosol)
   Genes: KIP64772.1

129. isopentadecanoyl-phosphatidylserine decarboxylase, EC 4.1.1.65
   Diisopentadecanoylphosphatidylserine + 2 H+ => Diisopentadecanoylphosphatidylethanolamine + CO2  (cytosol)
   Genes: KIP64768.1

130. Dihydrolipoamide:NAD+ oxidoreductase, EC 1.8.1.4
   Dihydrolipoamide + NAD <=> Lipoamide + NADH + H+  (cytosol)
   Genes: KIP60402.1

131. isohexadecanoyl-lipoteichoic acid synthesis (n=24), linked, N-acetylglucosamine substituted, EC 2.7.8.-
   Isohexadecanoyllipoteichoic acid (n=24), linked, unsubstituted + 24 UDP-N-acetylglucosamine <=> Isohexadecanoyllipoteichoic acid (n=24), linked, N-acetyl-D-glucosamine + 24 UDP  (cytosol)
   Genes: KIP62643.1 or KIP62633.1

132. murein D,D-endopeptidase (murein4px4px4p) (periplasm)
   three disacharide linked murein units (tetrapeptide crosslinked tetrapeptide (A2pm->D-ala) & tetrapeptide corsslinked tetrapeptide (A2pm->D-ala)) (middle of chain) + H2O <=> three disacharide linked murein units (tetrapeptide crosslinked tetrapeptide (A2pm->D-ala), one uncrosslinked tetrapaptide) (middle of chain)  (cytosol)
   Genes: KIP62543.1

133. glycerol-3-phosphate acyltransferase (C16:0), EC 2.3.1.15
   Palmitoyl-ACP + 2 H+ + Glycerol-3-phosphate => 1-hexadecanoyl-sn-glycerol 3-phosphate + ACP  (cytosol)
   Genes: KIP62495.1

134. 8-methyl-trans-non-2-enoyl-ACP:NAD+ oxidoreductase (A-specific), EC 1.3.1.0
   8-methyl-trans-non-2-enoyl-ACP + NADH + H+ => 8-methyl-nonanoyl-ACP + NAD  (cytosol)
   Genes: KIP60207.1

135. Undecaprenyl-diphospho-N-acetylmuramoyl-(N-acetylglucosamine)-, EC 6.3.1.2
   ATP + NH3 + Undecaprenyl-diphospho-N-acetylmuramoyl--N-acetylglucosamine-L-ala-D-glu-meso-2-6-diaminopimeloyl-D-ala-D-ala => Undecaprenyl-diphospho-N-acetylmuramoyl-(N-acetylglucosamine)-L-alanyl-D-glutaminyl-meso-2,6-diaminopimeloyl-D-alanyl-D-alanine + ADP + Phosphate + H+  (cytosol)
   Genes: KIP62553.1

136. 1,4-alpha-glucan-branching enzyme
   Glycogen + Phosphate <=> glycogen(n-1) + Glucose-1-phosphate  (cytosol)
   Genes: KIP64611.1

137. Maltodextrin phosphorylase (maltopentaose)
   Maltopentaose + Phosphate <=> Glucose-1-phosphate + Maltotetraose  (cytosol)
   Genes: KIP64611.1

138. Maltodextrin phosphorylase (maltohexaose)
   Phosphate + Maltohexaose <=> Glucose-1-phosphate + Maltopentaose  (cytosol)
   Genes: KIP64611.1

139. 3-hydroxyacyl-[acyl-carrier-protein] dehydratase (n-C14:1), EC 4.2.1.61
   (R)-3-hydroxy-cis-myristol-7-eoyl-[acyl-carrier protein] <=> trans-3-cis-7-myristoleoyl-[acyl-carrier protein] + H2O  (cytosol)
   Genes: KIP64687.1

140. hydrogen peroxide reductase (thioredoxin), EC 1.11.1.-
   H2O2 + trdrd => 2 H2O + trdox  (cytosol)
   Genes: KIP64322.1

141. myristoyl-lipoteichoic acid synthesis (n=24), linked, N-acetylglucosamine substituted, EC 2.7.8.-
   Myristoyllipoteichoic acid (n=24), linked, unsubstituted + 24 UDP-N-acetylglucosamine <=> Myristoyllipoteichoic acid (n=24), linked, N-acetyl-D-glucosamine + 24 UDP  (cytosol)
   Genes: KIP62643.1 or KIP62633.1

142. protein-dithiol:NADP+ oxidoreductase, EC 1.8.1.8
   Protein dithiol + NADP <=> Protein disulfide + NADPH + H+  (cytosol)
   Genes: KIP60140.1

143. Cystathionine L-homocysteine-lyase (deaminating), EC 4.4.1.8
   Cystathionine + H2O => NH3 + Pyruvate + Homocysteine  (cytosol)
   Genes: KIP63237.1 or KIP62539.1

144. UTP:pyruvate 2-O-phosphotransferase, EC 2.7.1.40
   UTP + Pyruvate => UDP + Phosphoenolpyruvate + H+  (cytosol)
   Genes: KIP62787.1

145. pyruvate ferredoxin oxidoreductase, EC 1.2.7.1
   Reducedferredoxin + CO2 + Acetyl-CoA + H+ <=> Oxidizedferredoxin + CoA + Pyruvate  (cytosol)
   Genes: KIP63075.1

146. CTP:pyruvate 2-O-phosphotransferase, EC 2.7.1.40
   Pyruvate + CTP => Phosphoenolpyruvate + H+ + CDP  (cytosol)
   Genes: KIP62787.1

147. 2-Acetolactate pyruvate-lyase (carboxylating), EC 2.2.1.6
   Pyruvate + 2-Hydroxyethyl-ThPP => TPP + ALCTT  (cytosol)

148. (S)-2-Aceto-2-hydroxybutanoate pyruvate-lyase (carboxylating), EC 2.2.1.6
   2-Oxobutyrate + 2-Hydroxyethyl-ThPP <=> TPP + 2-Aceto-2-hydroxybutanoate  (cytosol)
   Genes: KIP61684.1 and KIP61685.1

149. pyruvate carboxylase
   H2O + ATP + CO2 + Pyruvate => ADP + Phosphate + Oxaloacetate + 2 H+  (cytosol)

150. 3-(indol-3-yl)pyruvate:ferredoxin oxidoreductase (decarboxylating,CoA-indole-acetylating), EC 1.2.7.8
   Indolepyruvate + CoA + Oxidizedferredoxin <=> S-2-(Indol-3-yl)acetyl-CoA + CO2 + Reducedferredoxin  (cytosol)
   Genes: KIP62350.1 or KIP62349.1

151. 4-amino-2-methyl-5-phosphomethylpyrimidine synthetase
   H2O + NAD + AIR <=> NADH + 2 Formate + 4 H+ + 4-Amino-5-phosphomethyl-2-methylpyrimidine  (cytosol)
   Genes: KIP63394.1

152. isoheptadecanoyl-phosphatidate cytidylyltransferase, EC 2.7.7.41
   1,2-diisoheptadecanoyl-sn-glycerol 3-phosphate + CTP => PPi + H+ + CDP-1,2-diisoheptadecanoylglycerol  (cytosol)
   Genes: KIP62575.1

153. isoheptadecanoyl-CDPdiacylglycerol-serine O-phosphatidyltransferase, EC 2.7.8.8
   CDP-1,2-diisoheptadecanoylglycerol + L-Serine => Diisoheptadecanoylphosphatidylserine + CMP + 2 H+  (cytosol)
   Genes: KIP64772.1

154. isoheptadecanoyl-phosphatidylserine decarboxylase, EC 4.1.1.65
   2 H+ + Diisoheptadecanoylphosphatidylserine => Diisoheptadecanoylphosphatidylethanolamine + CO2  (cytosol)
   Genes: KIP64768.1

155. isotetradecanoyl-lipoteichoic acid synthesis (n=24), linked, N-acetylglucosamine substituted, EC 2.7.8.-
   Isotetradecanoyllipoteichoic acid (n=24), linked, unsubstituted + 24 UDP-N-acetylglucosamine <=> Isotetradecanoyllipoteichoic acid (n=24), linked, N-acetyl-D-glucosamine + 24 UDP  (cytosol)
   Genes: KIP62643.1 or KIP62633.1

156. fatty-acid--CoA ligase (octadecenoate)
   octadecenoate + ATP + CoA => Octadecenoyl-CoA + PPi + AMP  (cytosol)
   Genes: KIP64696.1 or KIP61119.1

157. Nucleoside triphosphate pyrophosphorylase (dttp), EC 3.6.1.-
   H2O + TTP => PPi + 2 H+ + dTMP  (cytosol)
   Genes: KIP61891.1

158. 4-(phosphonooxy)threonine:NAD oxidoreductase, EC 1.1.1.262
   NAD + 4-(Phosphonooxy)-threonine => NADH + CO2 + 3-Amino-2-oxopropyl phosphate  (cytosol)
   Genes: KIP62886.1

159. rxn42230_c0, EC 2.5.1.17
   Reduced-Flavoproteins + 2 Cbi(II) + 2 ATP <=> Oxidized-Flavoproteins + 3 H+ + 2 Triphosphate + 2 Adenosyl cobinamide  (cytosol)
   Genes: KIP61955.1

160. adenylate kinase (Inorganic triphosphate)
   AMP + Triphosphate <=> ADP + PPi  (cytosol)
   Genes: KIP63388.1

161. rxn04132
   5-Hydroxyisourate + H2O => CO2 + H+ + (R)-Allantoin  (cytosol)

162. rxn04133
   H2O + 5-Hydroxyisourate => Allantoin + CO2 + H+  (cytosol)

163. RXN-13329
   NH3 + Glyoxalate => H2O + Iminoglycine  (cytosol)

164. rxn12008, EC 2.5.1.-
   all-trans-Heptaprenyl diphosphate + Isopentenyldiphosphate => PPi + H+ + Farnesylfarnesylgeraniol  (cytosol)

165. LPS heptose kinase I (LPS core synthesis)
   heptosyl-heptosyl-kdo2-lipidA + ATP => phospho-heptosyl-heptosyl-kdo2-lipidA + ADP + 4 H+  (cytosol)

166. heptosyltransferase III (LPS core synthesis)
   ADP-L-glycero-D-manno-heptose + phospho-heptosyl-heptosyl-kdo2-lipidA => ADP + heptosyl-phospho-heptosyl-heptosyl-kdo2-lipidA  (cytosol)

167. LPS heptose kinase II (LPS core synthesis)
   heptosyl-phospho-heptosyl-heptosyl-kdo2-lipidA + ATP => phospho-heptosyl-phospho-heptosyl-heptosyl-kdo2-lipidA + ADP + H+  (cytosol)

168. 3-deoxy-D-manno-octulosonic acid transferase III (LPS core biosynthesis)
   CMP-KDO + phospho-heptosyl-phospho-heptosyl-heptosyl-kdo2-lipidA => CMP + H+ + kdo-phospho-heptosyl-phospho-heptosyl-heptosyl-kdo2-lipidA  (cytosol)

169. rhamnosyltransferase I (LPS core biosynthesis)
   kdo-phospho-heptosyl-phospho-heptosyl-heptosyl-kdo2-lipidA + 4 H+ + dTDP-rhamnose => inner core oligosaccharide lipid A + dTDP  (cytosol)

170. glucosyltransferase I (LPS core synthesis)
   UDP-glucose + inner core oligosaccharide lipid A => UDP + 4 H+ + glucosyl-inner core oligosaccharide lipid A  (cytosol)

171. galactosyltransferase I (LPS core synthesis)
   glucosyl-inner core oligosaccharide lipid A + UDP-glucose => galactosyl-glucosyl-inner core oligosaccharide lipid A + UDP  (cytosol)

172. glucosyltransferase II (LPS core synthesis)
   UDP-glucose + galactosyl-glucosyl-inner core oligosaccharide lipid A => UDP + glucosyl-galactosyl-glucosyl-inner core oligosaccharide lipid A  (cytosol)

173. glucosyltransferase III (LPS core synthesis)
   glucosyl-galactosyl-glucosyl-inner core oligosaccharide lipid A + UDP-glucose => UDP + glucosyl-glucosyl-galactosyl-glucosyl-inner core oligosaccharide lipid A  (cytosol)

174. heptosyltransferase IV (LPS core synthesis)
   glucosyl-glucosyl-galactosyl-glucosyl-inner core oligosaccharide lipid A + ADP-L-glycero-D-manno-heptose => ADP + core oligosaccharide lipid A  (cytosol)

175. diacylglycerol kinase (n-C18:0), EC 2.7.1.107
   1,2-Diacyl-sn-glycerol dioctadecanoyl + ATP => ADP + 1,2-dioctadecanoyl-sn-glycerol 3-phosphate  (cytosol)

176. CDP-diacylglycerol synthetase (n-C18:0), EC 2.7.7.41
   1,2-dioctadecanoyl-sn-glycerol 3-phosphate + CTP => CDP-1,2-dioctadecanoylglycerol + PPi + H+  (cytosol)
   Genes: KIP62575.1

177. Phosphatidylserine syntase (n-C18:0), EC 2.7.8.8
   L-Serine + CDP-1,2-dioctadecanoylglycerol => CMP + 2 H+ + phosphatidylserine dioctadecanoyl  (cytosol)
   Genes: KIP64772.1

178. Phosphatidylserine decarboxylase (n-C18:0), EC 4.1.1.65
   phosphatidylserine dioctadecanoyl + 2 H+ => phosphatidylethanolamine dioctadecanoyl + CO2  (cytosol)
   Genes: KIP64768.1

179. Phosphatidylglycerol synthase (n-C18:0), EC 2.7.8.5
   Glycerol-3-phosphate + CDP-1,2-dioctadecanoylglycerol => CMP + Phosphatidylglycerophosphate dioctadecanoyl  (cytosol)

180. phosphatidylglycerol phosphate phosphatase (n-C18:0), EC 3.1.3.27
   Phosphatidylglycerophosphate dioctadecanoyl + H2O => Phosphate + H+ + Phosphatidylglycerol dioctadecanoyl  (cytosol)

181. stearoyl-cardiolipin synthase
   2 Phosphatidylglycerol dioctadecanoyl => Glycerol + Stearoylcardiolipin (B. subtilis)  (cytosol)

182. Adenosine 3',5'-bisphosphate 3'-phosphohydrolase, EC 3.1.3.7
   H2O + Adenosine 3-5-bisphosphate => Phosphate + AMP  (cytosol)

183. riboflavin synthase alpha chain
   5-Amino-6--5-phosphoribitylaminouracil + 4--1-D-Ribitylamino-5-aminouracil => Phosphate + 2 6-7-Dimethyl-8--1-D-ribityllumazine  (cytosol)

184. 3-oxoacyl-[acyl-carrier-protein] reductase
   NADPH + H+ + Acetoacetyl-ACP => 3-hydroxybutanoyl-acp + NADP  (cytosol)

185. 3-hydroxyacyl-[acyl-carrier-protein] dehydrase
   3-hydroxybutanoyl-acp => trans-but-2-enoyl-ACP + H2O  (cytosol)

186. Enoyl-[acyl-carrier protein] reductase [NADPH, B-specific], mitochondrial
   NADPH + H+ + trans-but-2-enoyl-ACP => NADP + Butyryl-ACP  (cytosol)

187. 3-oxoacyl-[acyl-carrier-protein] reductase
   NADPH + H+ + 3-oxodecanoyl-acp => NADP + 3-hydroxydecanoyl-acp  (cytosol)

188. 3-hydroxyacyl-[acyl-carrier-protein] dehydrase
   3-hydroxydecanoyl-acp => H2O + (2E)-Decenoyl-[acp]  (cytosol)

189. CYSTATHIONASE-RXN
   H2O + (2R)-2-azaniumyl-4-{[(2R)-2-azaniumyl-2-carboxylatoethyl]sulfanyl}butanoate => L-Cysteine + L-Homoserine  (cytosol)

190. uridine phosphorylase
   Phosphate + Deoxyuridine => Uracil + Ribose 1-phosphate  (cytosol)

191. 4-amino-2-methyl-5-phosphomethylpyrimidine synthetase
   H2O + AIR => 2 Formate + 4 H+ + 4-Amino-5-phosphomethyl-2-methylpyrimidine  (cytosol)

192. RXN-7678
   Chlorophyll b + NADP => 7(1)-Hydroxychlorophyll a + NADPH + O2  (cytosol)

193. NADH dehydrogenase (menaquinone-8 & 0 protons), EC 1.6.5.3
   Menaquinone 8 + NADH + H+ => Menaquinol 8 + NAD  (cytosol)
   Genes: KIP61814.1

194. fumarate reductase, EC 1.3.99.1
   Fumarate + Menaquinol 8 <=> Succinate + Menaquinone 8  (cytosol)
   Genes: KIP64480.1

195. fumarate reductase, EC 1.3.99.1
   Fumarate + 2-Demethylmenaquinol 8 <=> Succinate + 2-Demethylmenaquinone 8  (cytosol)
   Genes: KIP64480.1

196. quinone reductase, EC 1.6.5.2, 1.6.5.3
   2-Demethylmenaquinone 8 + NADH + H+ => NAD + 2-Demethylmenaquinol 8  (cytosol)
   Genes: KIP61814.1